One subsystem of MGYG000316747.gff (ParkinsonLab/ChickenGIT_modeling), a genome-scale metabolic model of an organism or community that the file does not name: 3 reactions and 1 gene.

reaction | equation | compartment | EC | gene rule | PMID
S-Adenosylmethioninamine:putrescine 3-aminopropyltransferase | Putrescine + S-Adenosylmethioninamine ⇌ H+ + 5-Methylthioadenosine + Spermidine | cytosol | 2.5.1.16 | MGYG000316747_6_86214_85363 | -
S-adenosylmethioninamine:spermidine 3-aminopropyltransferase | S-Adenosylmethioninamine + Spermidine ⇌ H+ + 5-Methylthioadenosine + Spermine | cytosol | 2.5.1.16 | - | -
S-adenosylmethioninamine:cadaverine 3-aminopropyltransferase | S-Adenosylmethioninamine + Cadaverine ⇌ H+ + 5-Methylthioadenosine + Aminopropylcadaverine | cytosol | 2.5.1.16 | MGYG000316747_6_86214_85363 | -

Subsystem: spermidine biosynthesis I